Inositol phosphate metabolism in Campylobacter jejuni subsp. jejuni NCTC 11168 = ATCC 700819
Subsystem of 192222.6 (emmamglass/PATHGENN), a genome-scale metabolic model of Campylobacter jejuni subsp. jejuni NCTC 11168 = ATCC 700819. It holds 3 reactions and 2 genes.
The model file names no subsystems; reactions are grouped by the subsystem or pathway that their identifiers have in BiGG, VMH, KEGG or MetaCyc, so a group may be only a fragment of its pathway.
The model names genes by KEGG entries, such as cspf:CSF_1180. These are probably homologs, not this organism's own genes.

1. 1D-myo-Inositol 1-phosphate phosphohydrolase, EC 3.1.3.25
   Inositol 1-phosphate + H2O -> L-Inositol + Phosphate  (cytosol)
   Genes: cje:Cj0128c

2. 1D-myo-Inositol 4-phosphate phosphohydrolase, EC 3.1.3.25
   Inositol 4-phosphate + H2O -> Phosphate + L-Inositol  (cytosol)
   Genes: cje:Cj0128c

3. D-Chiro-Inositol:Nad+ Oxidoreductase, EC 1.1.1.18, 1.1.1.369
   (+)-chiro-inositol + NAD <-> (2R,3R,4S,5S,6R)-2,3,4,5,6-pentahydroxycyclohexanone + NADH + H+  (cytosol)
   Genes: cspf:CSF_1180

Genes: cje:Cj0128c, cspf:CSF_1180